# Degradation of aromatic compounds - Wolffia australiana
KEGG pathway wau01220
Organism: Wolffia australiana (Eukaryotes > Plants > Monocots > Alismatales)
Genes are placed on KEGG's reference pathway by orthology. The organism may not use every step.
Only part of this genome's gene assignments is listed here.
Class: Pathway map

## Reactions
- trans-Cinnamate => 4-Coumarate. trans-Cinnamate + [Reduced NADPH---hemoprotein reductase] + Oxygen <=> 4-Coumarate + [Oxidized NADPH---hemoprotein reductase] + H2O (R02253, EC 1.14.14.91). Catalysed by trans-cinnamate 4-monooxygenase: C4H (144715448).
- 1-Hydroxymethylnaphthalene => 1-Naphthaldehyde. 1-Hydroxymethylnaphthalene + NAD+ <=> 1-Naphthaldehyde + NADH + H+ (R06917, EC 1.1.1.1). Catalysed by S-(hydroxymethyl)glutathione dehydrogenase / alcohol dehydrogenase: HOT5 (144714783).
- (2-Naphthyl)methanol => 2-Naphthaldehyde. (2-Naphthyl)methanol + NAD+ <=> 2-Naphthaldehyde + NADH + H+ (R06927, EC 1.1.1.1). Catalysed by S-(hydroxymethyl)glutathione dehydrogenase / alcohol dehydrogenase: HOT5.
- Cinnamoyl-CoA => p-Coumaroyl-CoA. Cinnamoyl-CoA + [Reduced NADPH---hemoprotein reductase] + Oxygen <=> p-Coumaroyl-CoA + [Oxidized NADPH---hemoprotein reductase] + H2O (R08815, EC 1.14.14.91). Catalysed by trans-cinnamate 4-monooxygenase: C4H.
